One subsystem of SRR9220527.asm1 (Gibbons-Lab/2021_microbiome_course_data), a genome-scale metabolic model of an organism or community that the file does not name: 8 reactions and 8 genes.
The model file names no subsystems; reactions are grouped by the subsystem or pathway that their identifiers have in BiGG, VMH, KEGG or MetaCyc, so a group may be only a fragment of its pathway.

reaction | equation | compartment | EC | gene rule | PMID
3-hydroxyacyl-CoA dehydratase (3-hydroxyisobutyryl-CoA) (mitochondria) | 2-Methylprop-2-enoyl-CoA + H2O -> (S)-3-Hydroxyisobutyryl-CoA | cytosol | 4.2.1.17 | k141_15_188 | -
2-oxoisovalerate dehydrogenase (acylating; 4-methyl-2-oxopentaoate) | 4-Methyl-2-oxopentanoate + CoA + NAD+ <-> CO2 + Isovaleryl-CoA + NADH | cytosol | 1.2.1.25 | k141_43_48 or (k141_43_47 and k141_43_48 and k141_43_49) or (k141_43_47 and k141_43_48 and k141_43_50) or (k141_43_48 and k141_43_49 and k141_43_50) or (k141_43_47 and k141_43_48 and k141_43_49 and k141_43_50) | -
2-oxoisovalerate dehydrogenase (acylating; 3-methyl-2-oxobutanoate) | 3-Methyl-2-oxobutanoate + CoA + NAD+ -> CO2 + Isobutyryl-CoA + NADH | cytosol | 1.2.1.25 | k141_43_48 or (k141_43_47 and k141_43_48 and k141_43_49) or (k141_43_47 and k141_43_48 and k141_43_50) or (k141_43_48 and k141_43_49 and k141_43_50) or (k141_43_47 and k141_43_48 and k141_43_49 and k141_43_50) | -
2-oxoisovalerate dehydrogenase (acylating; 3-methyl-2-oxopentanoate) | (S)-3-Methyl-2-oxopentanoate + CoA + NAD+ -> 2-Methylbutanoyl-CoA + CO2 + NADH | cytosol | 1.2.1.25 | k141_43_48 or (k141_43_47 and k141_43_48 and k141_43_49) or (k141_43_47 and k141_43_48 and k141_43_50) or (k141_43_48 and k141_43_49 and k141_43_50) or (k141_43_47 and k141_43_48 and k141_43_49 and k141_43_50) | -
2-oxoisovalerate dehydrogenase (acylating; 3-methyl-2-oxopentanoate) | 2-Methylbutanoyl-CoA + FAD -> Trans-2-Methylbut-2-enoyl-CoA + FADH2 | cytosol | 1.3.99.3 | - | -
2 Methylprop 2 enoyl CoA  2 Methylbut 2 enoyl CoA | Trans-2-Methylbut-2-enoyl-CoA + H2O -> (S)-3-Hydroxy-2-methylbutyryl-CoA | cytosol | 4.2.1.17 | k141_15_188 | -
3 hydroxyacyl CoA dehydrogenase  2 Methylacetoacetyl CoA | (S)-3-Hydroxy-2-methylbutyryl-CoA + NAD+ <-> 2-Methyl-3-acetoacetyl-CoA + H+ + NADH | cytosol | 1.1.1.178, 1.1.1.35 | k141_22_40 or k141_33_156 | -
2-Methylacetyl-CoA thiolase | 2-Methyl-3-acetoacetyl-CoA + CoA -> Acetyl-CoA + Propanoyl-CoA | cytosol | 2.3.1.16, 2.3.1.9 | k141_30_48 | -

Subsystem: Valine, leucine and isoleucine degradation